Pathway: Biosynthesis of cofactors - Lactobacillus gallinarum
KEGG pathway lgl01240
Organism: Lactobacillus gallinarum (Prokaryotes > Bacteria > Bacilli > Lactobacillus)
The steps and any description are KEGG's general ones. This genome's genes are matched to them by orthology.
Class: Pathway map

[NAD biosynthesis, aspartate => quinolinate => NAD (module M00115, complete in this genome)]
1. L-Aspartate => Iminoaspartate. L-Aspartate + Oxygen <=> Iminoaspartate + Hydrogen peroxide (R00481, EC 1.4.3.16). Catalysed by L-aspartate oxidase: AO203_04565.
2. Iminoaspartate => Quinolinate. Quinolinate + 2 H2O + Orthophosphate <=> Iminoaspartate + Glycerone phosphate (R04292, EC 2.5.1.72). Catalysed by quinolinate synthase: AO203_04560.
3. Quinolinate => Nicotinate D-ribonucleotide. Nicotinate D-ribonucleotide + Diphosphate + CO2 <=> Quinolinate + 5-Phospho-alpha-D-ribose 1-diphosphate (R03348, EC 2.4.2.19). Catalysed by nicotinate-nucleotide pyrophosphorylase (carboxylating): AO203_03345.
4. Nicotinate D-ribonucleotide => Deamino-NAD+. ATP + Nicotinate D-ribonucleotide <=> Diphosphate + Deamino-NAD+ (R03005, EC 2.7.7.18). Catalysed by nicotinate-nucleotide adenylyltransferase: nadD (AO203_11345).
5. Deamino-NAD+ => NAD+. ATP + Deamino-NAD+ + Ammonia <=> AMP + Diphosphate + NAD+ (R00189, EC 6.3.1.5). Catalysed by NAD+ synthase: AO203_05320.

[Coenzyme A biosynthesis, pantothenate => CoA (module M00120, complete in this genome)]
1. Pantothenate => D-4'-Phosphopantothenate. ATP + Pantothenate <=> ADP + D-4'-Phosphopantothenate (R03018, EC 2.7.1.33). Catalysed by type I pantothenate kinase: AO203_04420.
2. D-4'-Phosphopantothenate => (R)-4'-Phosphopantothenoyl-L-cysteine. CTP + D-4'-Phosphopantothenate + L-Cysteine <=> CMP + Diphosphate + (R)-4'-Phosphopantothenoyl-L-cysteine (R04231, EC 6.3.2.5). Catalysed by phosphopantothenoylcysteine decarboxylase / phosphopantothenate---cysteine ligase: AO203_07645.
3. (R)-4'-Phosphopantothenoyl-L-cysteine => Pantetheine 4'-phosphate. (R)-4'-Phosphopantothenoyl-L-cysteine <=> Pantetheine 4'-phosphate + CO2 (R03269, EC 4.1.1.36). Catalysed by phosphopantothenoylcysteine decarboxylase / phosphopantothenate---cysteine ligase: AO203_07645.
4. Pantetheine 4'-phosphate => Dephospho-CoA. ATP + Pantetheine 4'-phosphate <=> Diphosphate + Dephospho-CoA (R03035, EC 2.7.7.3). Catalysed by pantetheine-phosphate adenylyltransferase: AO203_07165.
5. Dephospho-CoA => CoA. ATP + Dephospho-CoA <=> ADP + CoA (R00130, EC 2.7.1.24). Catalysed by dephospho-CoA kinase: AO203_11435.

[C1-unit interconversion, prokaryotes (module M00140, complete in this genome)]
1. Tetrahydrofolate => 5,10-Methylenetetrahydrofolate. 5,10-Methylenetetrahydrofolate + Glycine + H2O <=> Tetrahydrofolate + L-Serine (R00945, EC 2.1.2.1). Catalysed by glycine hydroxymethyltransferase: glyA (AO203_01695).
2. 5,10-Methylenetetrahydrofolate <=> 5,10-Methenyltetrahydrofolate. 5,10-Methylenetetrahydrofolate + NADP+ <=> 5,10-Methenyltetrahydrofolate + NADPH (R01220, EC 1.5.1.5). Catalysed by methylenetetrahydrofolate dehydrogenase (NADP+) / methenyltetrahydrofolate cyclohydrolase: AO203_10330, AO203_10340.
3. 5,10-Methenyltetrahydrofolate <=> 10-Formyltetrahydrofolate. 5,10-Methenyltetrahydrofolate + H2O <=> 10-Formyltetrahydrofolate + H+ (R01655, EC 3.5.4.9). Catalysed by methylenetetrahydrofolate dehydrogenase (NADP+) / methenyltetrahydrofolate cyclohydrolase: AO203_10330, AO203_10340.
4. 10-Formyltetrahydrofolate => Tetrahydrofolate. Tetrahydrofolate + Formate + ATP <=> ADP + Orthophosphate + 10-Formyltetrahydrofolate (R00943, EC 6.3.4.3). Catalysed by formate--tetrahydrofolate ligase: AO203_09135, AO203_11535.

[Pimeloyl-ACP biosynthesis, BioC-BioH pathway, malonyl-ACP => pimeloyl-ACP (module M00572, partly present)]
1. Malonyl-[acyl-carrier protein] => Malonyl-[acp] methyl ester. Reaction R09543. No gene is listed for this step.
2. Malonyl-[acp] methyl ester => 3-Ketoglutaryl-[acp] methyl ester. Malonyl-[acp] methyl ester + Malonyl-[acyl-carrier protein] <=> 3-Ketoglutaryl-[acp] methyl ester + CO2 + Acyl-carrier protein (R10115, EC 2.3.1.179). Catalysed by 3-oxoacyl-[acyl-carrier-protein] synthase II: AO203_04655.
3. 3-Ketoglutaryl-[acp] methyl ester => 3-Hydroxyglutaryl-[acp] methyl ester. 3-Ketoglutaryl-[acp] methyl ester + NADPH + H+ <=> 3-Hydroxyglutaryl-[acp] methyl ester + NADP+ (R10116, EC 1.1.1.100). Catalysed by 3-oxoacyl-[acyl-carrier protein] reductase: AO203_04650, AO203_06090.
4. 3-Hydroxyglutaryl-[acp] methyl ester => Enoylglutaryl-[acp] methyl ester. 3-Hydroxyglutaryl-[acp] methyl ester <=> Enoylglutaryl-[acp] methyl ester + H2O (R10117, EC 4.2.1.59). Catalysed by 3-hydroxyacyl-[acyl-carrier-protein] dehydratase: AO203_04625, AO203_04665.
5. Enoylglutaryl-[acp] methyl ester => Glutaryl-[acp] methyl ester. Enoylglutaryl-[acp] methyl ester + NADPH + H+ <=> Glutaryl-[acp] methyl ester + NADP+ (R10118, EC 1.3.1.10). Catalysed by enoyl-[acyl-carrier protein] reductase I: AO203_04685.
6. Glutaryl-[acp] methyl ester => 3-Ketopimeloyl-[acp] methyl ester. Glutaryl-[acp] methyl ester + Malonyl-[acyl-carrier protein] <=> 3-Ketopimeloyl-[acp] methyl ester + CO2 + Acyl-carrier protein (R10119, EC 2.3.1.179). Catalysed by 3-oxoacyl-[acyl-carrier-protein] synthase II: AO203_04655.
7. 3-Ketopimeloyl-[acp] methyl ester => 3-Hydroxypimeloyl-[acp] methyl ester. 3-Ketopimeloyl-[acp] methyl ester + NADPH + H+ <=> 3-Hydroxypimeloyl-[acp] methyl ester + NADP+ (R10120, EC 1.1.1.100). Catalysed by 3-oxoacyl-[acyl-carrier protein] reductase: AO203_04650, AO203_06090.
8. 3-Hydroxypimeloyl-[acp] methyl ester => Enoylpimeloyl-[acp] methyl ester. 3-Hydroxypimeloyl-[acp] methyl ester <=> Enoylpimeloyl-[acp] methyl ester + H2O (R10121, EC 4.2.1.59). Catalysed by 3-hydroxyacyl-[acyl-carrier-protein] dehydratase: AO203_04625, AO203_04665.
9. Enoylpimeloyl-[acp] methyl ester => Pimeloyl-[acyl-carrier protein] methyl ester. Enoylpimeloyl-[acp] methyl ester + NADPH + H+ <=> Pimeloyl-[acyl-carrier protein] methyl ester + NADP+ (R10122, EC 1.3.1.10). Catalysed by enoyl-[acyl-carrier protein] reductase I: AO203_04685.
10. Pimeloyl-[acyl-carrier protein] methyl ester => Pimeloyl-[acyl-carrier protein]. Reaction R09725. No gene is listed for this step.

[Tetrahydrofolate biosynthesis, GTP => THF (module M00126, partly present)]
1. GTP => Formamidopyrimidine nucleoside triphosphate. Reaction R00428. No gene is listed for this step.
2. Formamidopyrimidine nucleoside triphosphate => 2,5-Diaminopyrimidine nucleoside triphosphate. Reaction R05046. No gene is listed for this step.
3. 2,5-Diaminopyrimidine nucleoside triphosphate => 2,5-Diamino-6-(5'-triphosphoryl-3',4'-trihydroxy-2'-oxopentyl)-amino-4-oxopyrimidine. Reaction R05048. No gene is listed for this step.
4. 2,5-Diamino-6-(5'-triphosphoryl-3',4'-trihydroxy-2'-oxopentyl)-amino-4-oxopyrimidine => 7,8-Dihydroneopterin 3'-triphosphate. Reaction R04639. No gene is listed for this step.
5. 7,8-Dihydroneopterin 3'-triphosphate => Dihydroneopterin phosphate. 7,8-Dihydroneopterin 3'-triphosphate + H2O <=> Dihydroneopterin phosphate + Diphosphate (R04638, EC 3.6.1.67). Catalysed by dihydroneopterin triphosphate pyrophosphohydrolase: AO203_08785.
6. Dihydroneopterin phosphate => 7,8-Dihydroneopterin. Reaction R04621. No gene is listed for this step.
7. 7,8-Dihydroneopterin => 6-(Hydroxymethyl)-7,8-dihydropterin. 7,8-Dihydroneopterin <=> Glycolaldehyde + 6-(Hydroxymethyl)-7,8-dihydropterin (R03504, EC 4.1.2.25). Catalysed by 7,8-dihydroneopterin aldolase/epimerase/oxygenase: AO203_08765.
8. 6-(Hydroxymethyl)-7,8-dihydropterin => 6-Hydroxymethyl-7,8-dihydropterin diphosphate. ATP + 6-(Hydroxymethyl)-7,8-dihydropterin <=> AMP + 6-Hydroxymethyl-7,8-dihydropterin diphosphate (R03503, EC 2.7.6.3). Catalysed by 2-amino-4-hydroxy-6-hydroxymethyldihydropteridine diphosphokinase: AO203_08770.
9. From the product of step 7: 6-(Hydroxymethyl)-7,8-dihydropterin => Dihydropteroate. 6-(Hydroxymethyl)-7,8-dihydropterin + 4-Aminobenzoate <=> Dihydropteroate + H2O (R03066, EC 2.5.1.15). Catalysed by dihydropteroate synthase: AO203_08780.
10. From the product of step 8: 6-Hydroxymethyl-7,8-dihydropterin diphosphate => Dihydropteroate. 6-Hydroxymethyl-7,8-dihydropterin diphosphate + 4-Aminobenzoate <=> Diphosphate + Dihydropteroate (R03067, EC 2.5.1.15). Catalysed by dihydropteroate synthase: AO203_08780.
11. Dihydropteroate => Dihydrofolate. ATP + Dihydropteroate + L-Glutamate <=> ADP + Orthophosphate + Dihydrofolate (R02237, EC 6.3.2.12, 6.3.2.17). Catalysed by dihydrofolate synthase / folylpolyglutamate synthase: AO203_06950, AO203_08775.
12. Dihydrofolate <=> Tetrahydrofolate. Tetrahydrofolate + NAD+ <=> Dihydrofolate + NADH + H+ (R00936, EC 1.5.1.3). Catalysed by dihydrofolate reductase: AO203_07385. Alternatively: Tetrahydrofolate + NADP+ <=> Dihydrofolate + NADPH + H+ (R00939, EC 1.5.1.3). Catalysed by dihydrofolate reductase: AO203_07385.

[De novo pyrimidine biosynthesis, glutamine (+ PRPP) => UMP (module M00051, partly present)]
1. L-Glutamine => Carbamoyl phosphate. 2 ATP + L-Glutamine + HCO3- + H2O <=> 2 ADP + Orthophosphate + L-Glutamate + Carbamoyl phosphate (R00575, EC 6.3.5.5). Catalysed by carbamoyl-phosphate synthase large subunit: AO203_09115, AO203_10540; carbamoyl-phosphate synthase small subunit: AO203_09120, AO203_10545.
2. Carbamoyl phosphate => N-Carbamoyl-L-aspartate. Carbamoyl phosphate + L-Aspartate <=> Orthophosphate + N-Carbamoyl-L-aspartate (R01397, EC 2.1.3.2). Catalysed by aspartate carbamoyltransferase catalytic subunit: AO203_10555.
3. N-Carbamoyl-L-aspartate => (S)-Dihydroorotate. (S)-Dihydroorotate + H2O <=> N-Carbamoyl-L-aspartate (R01993, EC 3.5.2.3). Catalysed by dihydroorotase: AO203_10550.
4. (S)-Dihydroorotate => Orotate. (S)-Dihydroorotate + Fumarate <=> Orotate + Succinate (R01867, EC 1.3.98.1). Catalysed by dihydroorotate dehydrogenase (fumarate): AO203_10565.
5. Orotate + 5-Phospho-alpha-D-ribose 1-diphosphate => Orotidine 5'-phosphate. Orotidine 5'-phosphate + Diphosphate <=> Orotate + 5-Phospho-alpha-D-ribose 1-diphosphate (R01870, EC 2.4.2.10). Catalysed by orotate phosphoribosyltransferase: AO203_10575.
6. Orotidine 5'-phosphate => UMP. Orotidine 5'-phosphate <=> UMP + CO2 (R00965, EC 4.1.1.23). Catalysed by orotidine-5'-phosphate decarboxylase: AO203_10570.

[Adenine ribonucleotide biosynthesis, IMP => ADP,ATP (module M00049, partly present)]
1. IMP => N6-(1,2-Dicarboxyethyl)-AMP. GTP + IMP + L-Aspartate <=> GDP + Orthophosphate + N6-(1,2-Dicarboxyethyl)-AMP (R01135, EC 6.3.4.4). Catalysed by adenylosuccinate synthase: AO203_03685.
2. N6-(1,2-Dicarboxyethyl)-AMP => AMP. N6-(1,2-Dicarboxyethyl)-AMP <=> Fumarate + AMP (R01083, EC 4.3.2.2). Catalysed by adenylosuccinate lyase: AO203_03690.
3. AMP => ADP. ATP + AMP <=> 2 ADP (R00127, EC 2.7.4.3). Catalysed by adenylate kinase: AO203_01340.
4. ADP => ATP. Reaction R00331. No gene is listed for this step.

[Pyrimidine ribonucleotide biosynthesis, UMP => UDP/UTP,CDP/CTP (module M00052, partly present)]
1. UMP <=> UDP. ATP + UMP <=> ADP + UDP (R00158, EC 2.7.4.22). Catalysed by uridylate kinase: pyrH (AO203_10040).
2. UDP <=> UTP. Reaction R00156. No gene is listed for this step.
3. UTP => CTP. ATP + UTP + Ammonia <=> ADP + Orthophosphate + CTP (R00571, EC 6.3.4.2). Catalysed by CTP synthase: AO203_01760. Alternatively: ATP + UTP + L-Glutamine + H2O <=> ADP + Orthophosphate + CTP + L-Glutamate (R00573, EC 6.3.4.2). Catalysed by CTP synthase: AO203_01760.
4. CTP <=> CDP. Reaction R00570. No gene is listed for this step.

[Further reactions]
- L-Glutamate => L-Glutamyl-tRNA(Glu). tRNA(Glu) + L-Glutamate + ATP <=> L-Glutamyl-tRNA(Glu) + Diphosphate + AMP (R05578, EC 6.1.1.24). Catalysed by nondiscriminating glutamyl-tRNA synthetase: AO203_01190.
- Riboflavin => FMN. ATP + Riboflavin <=> ADP + FMN (R00549, EC 2.7.1.26). Catalysed by riboflavin kinase / FMN adenylyltransferase: AO203_09970.
- FMN => FAD. ATP + FMN <=> Diphosphate + FAD (R00161, EC 2.7.7.2). Catalysed by riboflavin kinase / FMN adenylyltransferase: AO203_09970.
- Adenylyl-[sulfur-carrier protein] => Thiocarboxy-[sulfur-carrier protein]. [Enzyme]-S-sulfanylcysteine + Adenylyl-[sulfur-carrier protein] + Reduced acceptor <=> AMP + Thiocarboxy-[sulfur-carrier protein] + [Enzyme]-cysteine + Acceptor (R07461, EC 2.8.1.4). Catalysed by tRNA uracil 4-sulfurtransferase: AO203_06740.
- 4-Amino-2-methyl-5-(phosphooxymethyl)pyrimidine => 4-Amino-5-hydroxymethyl-2-methylpyrimidine diphosphate. ATP + 4-Amino-2-methyl-5-(phosphooxymethyl)pyrimidine <=> ADP + 4-Amino-5-hydroxymethyl-2-methylpyrimidine diphosphate (R04509, EC 2.7.4.7). Catalysed by hydroxymethylpyrimidine/phosphomethylpyrimidine kinase: AO203_03735.
- Cob(II)yrinate a,c diamide => Adenosyl cobyrinate a,c diamide. 2 ATP + 2 Cob(II)yrinate a,c diamide + [Reduced NADPH---hemoprotein reductase] <=> 2 Triphosphate + 2 Adenosyl cobyrinate a,c diamide + [Oxidized NADPH---hemoprotein reductase] (R12184, EC 2.5.1.17). Catalysed by cob(I)alamin adenosyltransferase: AO203_02860.
- D-Fructose 6-phosphate => D-Mannose 6-phosphate. D-Mannose 6-phosphate <=> D-Fructose 6-phosphate (R00772, EC 5.3.1.8). Catalysed by mannose-6-phosphate isomerase: AO203_06495.
- D-Glucose 1-phosphate => UDP-glucose. UTP + D-Glucose 1-phosphate <=> Diphosphate + UDP-glucose (R00289, EC 2.7.7.9). Catalysed by UTP--glucose-1-phosphate uridylyltransferase: AO203_04310, AO203_05885.
- 2-Oxo-3-hydroxy-4-phosphobutanoate <=> O-Phospho-4-hydroxy-L-threonine. O-Phospho-4-hydroxy-L-threonine + 2-Oxoglutarate <=> 2-Oxo-3-hydroxy-4-phosphobutanoate + L-Glutamate (R05085, EC 2.6.1.52). Catalysed by phosphoserine aminotransferase: AO203_02820.
- Thiamine => Thiamin diphosphate. ATP + Thiamine <=> AMP + Thiamin diphosphate (R00619, EC 2.7.6.2). Catalysed by thiamine pyrophosphokinase: AO203_10235.
- Coenzyme F420-0 => Coenzyme F420-1. Coenzyme F420-0 + GTP + L-Glutamate <=> Coenzyme F420-1 + GDP + Orthophosphate (R09399, EC 6.3.2.31). Catalysed by coenzyme F420-0:L-glutamate ligase / coenzyme F420-1:gamma-L-glutamate ligase: AO203_10470.
- Coenzyme F420-1 => Coenzyme F420. Coenzyme F420-1 + GTP + L-Glutamate <=> Coenzyme F420 + GDP + Orthophosphate (R09400, EC 6.3.2.34). Catalysed by coenzyme F420-0:L-glutamate ligase / coenzyme F420-1:gamma-L-glutamate ligase: AO203_10470.
- L-Valine <=> 3-Methyl-2-oxobutanoic acid. L-Valine + 2-Oxoglutarate <=> 3-Methyl-2-oxobutanoic acid + L-Glutamate (R01214, EC 2.6.1.42). Catalysed by branched-chain amino acid aminotransferase: AO203_10385.
- Phylloquinone => Phylloquinol. Phylloquinone + NADH + H+ <=> Phylloquinol + NAD+ (R03816, EC 1.6.5.2). Catalysed by NAD(P)H dehydrogenase (quinone): AO203_08005.
- Menaquinone => Menaquinol. Menaquinone + H+ + NADH <=> Menaquinol + NAD+ (R02964, EC 1.6.5.2). Catalysed by NAD(P)H dehydrogenase (quinone): AO203_08005.
- NAD+ => NADP+. ATP + NAD+ <=> ADP + NADP+ (R00104, EC 2.7.1.23). Catalysed by NAD+ kinase: AO203_06015.
- Dihydrofolate <=> Folate. Dihydrofolate + NAD+ <=> Folate + NADH + H+ (R02235, EC 1.5.1.3). Catalysed by dihydrofolate reductase: AO203_07385.
- Folate => Tetrahydrofolate. Tetrahydrofolate + 2 NAD+ <=> Folate + 2 NADH + 2 H+ (R00937, EC 1.5.1.3). Catalysed by dihydrofolate reductase: AO203_07385.
- Tetrahydrofolate <=> THF-L-glutamate. ATP + Tetrahydrofolate + L-Glutamate <=> ADP + Orthophosphate + THF-L-glutamate (R00942, EC 6.3.2.17). Catalysed by dihydrofolate synthase / folylpolyglutamate synthase: AO203_06950, AO203_08775.
- Folate => Tetrahydrofolate. Tetrahydrofolate + 2 NADP+ <=> Folate + 2 NADPH + 2 H+ (R00940, EC 1.5.1.3). Catalysed by dihydrofolate reductase: AO203_07385.
- Dihydrofolate <=> Folate. Dihydrofolate + NADP+ <=> Folate + NADPH + H+ (R02236, EC 1.5.1.3). Catalysed by dihydrofolate reductase: AO203_07385.
- 4-Amino-5-hydroxymethyl-2-methylpyrimidine => 4-Amino-2-methyl-5-(phosphooxymethyl)pyrimidine. ATP + 4-Amino-5-hydroxymethyl-2-methylpyrimidine <=> ADP + 4-Amino-2-methyl-5-(phosphooxymethyl)pyrimidine (R03471, EC 2.7.1.49). Catalysed by hydroxymethylpyrimidine/phosphomethylpyrimidine kinase: AO203_03735.
- Pyridoxal <=> Pyridoxal phosphate. ATP + Pyridoxal <=> ADP + Pyridoxal phosphate (R00174, EC 2.7.1.35). Catalysed by pyridoxine kinase: AO203_08030.
- L-Methionine => S-Adenosyl-L-methionine. Orthophosphate + Diphosphate + S-Adenosyl-L-methionine <=> ATP + L-Methionine + H2O (R00177, EC 2.5.1.6). Catalysed by S-adenosylmethionine synthetase: AO203_00395.
- Nicotinate => Nicotinate D-ribonucleotide. Nicotinate D-ribonucleotide + Diphosphate + ADP + Orthophosphate <=> Nicotinate + 5-Phospho-alpha-D-ribose 1-diphosphate + ATP + H2O + H+ (R01724, EC 6.3.4.21). Catalysed by nicotinate phosphoribosyltransferase: AO203_05315, AO203_08250.
- Cob(I)alamin => Cobamide coenzyme. ATP + Cob(I)alamin <=> Triphosphate + Cobamide coenzyme (R01492, EC 2.5.1.17). Catalysed by cob(I)alamin adenosyltransferase: AO203_02860.
- Pyridoxine <=> Pyridoxine phosphate. ATP + Pyridoxine <=> ADP + Pyridoxine phosphate (R01909, EC 2.7.1.35). Catalysed by pyridoxine kinase: AO203_08030.
- L-Cysteine => [Enzyme]-S-sulfanylcysteine. [Enzyme]-cysteine + L-Cysteine <=> [Enzyme]-S-sulfanylcysteine + L-Alanine (R07460, EC 2.8.1.7). Catalysed by cysteine desulfurase: AO203_04555, AO203_06735, AO203_07085.
- 7,8-Dihydrobiopterin => Tetrahydrobiopterin. Tetrahydrobiopterin + NADP+ <=> 7,8-Dihydrobiopterin + NADPH + H+ (R11765, EC 1.5.1.3). Catalysed by dihydrofolate reductase: AO203_07385.
- THF-polyglutamate <=> THF-polyglutamate. ATP + THF-polyglutamate(n) + L-Glutamate <=> ADP + Orthophosphate + THF-polyglutamate(n+1) (R04241, EC 6.3.2.17). Catalysed by dihydrofolate synthase / folylpolyglutamate synthase: AO203_06950, AO203_08775.

[Modules complete in this genome]
- C1-unit interconversion, prokaryotes (M00140)
- NAD biosynthesis, aspartate => quinolinate => NAD (M00115)
- Coenzyme A biosynthesis, pantothenate => CoA (M00120)
